output_orthofinder_from_ec042 (PaulineGHG/aucomana): allantoin degradation IV (anaerobic)
Organism: an organism or community that the file does not name
3 reactions and 5 genes.

reaction | equation | compartment | EC | gene rule | PMID
ureidoglycolate dehydrogenase | (S)-ureidoglycolate + NAD(P)+ => N-carbamoyl-2-oxoglycine + NAD(P)H + H+ | cytosol | - | EcHS_A0591 | -
carbamate kinase | carbamate + ATP <=> carbamoyl phosphate + ADP | cytosol | - | (EcHS_A0036) or (EcHS_A0595) or (EcHS_A3034) or (EcHS_A0035) | -
ureidoglycolate dehydrogenase | (S)-ureidoglycolate + NAD+ => N-carbamoyl-2-oxoglycine + NADH + H+ | cytosol | - | EcHS_A0591 | -

Genes: EcHS_A0591, EcHS_A0036, EcHS_A0595, EcHS_A3034, EcHS_A0035